Degradation of aromatic compounds - Faecalibaculum rodentium
KEGG pathway fro01220
Organism: Faecalibaculum rodentium (Prokaryotes > Bacteria > other Bacillota > Faecalibaculum)
Derived from the reference map by orthology, which does not show that the pathway is active here.
Class: Pathway map

Microorganisms are known to be capable of degrading diverse chemical substances including man-made chemicals in the environment that are mostly aromatic compounds. This diagram illustrates combination patterns of reaction modules for biodegradation of aromatic compounds, consisting of three main types of ring dihydroxylation modules, followed by meta- or ortho-cleavage modules, together with an optional preprocessing module for converting methyl group to carboxyl group on the aromatic ring.

## Reactions
2-Carboxy-2,5-dihydro-5-oxofuran-2-acetate => 2-Oxo-2,3-dihydrofuran-5-acetate. 2-Carboxy-2,5-dihydro-5-oxofuran-2-acetate <=> 2-Oxo-2,3-dihydrofuran-5-acetate + CO2 (R03470, EC 4.1.1.44). Catalysed by 4-carboxymuconolactone decarboxylase: AALO17_13480.
